L-glutamine biosynthesis I in an organism or community that the file does not name
Subsystem of filtered-Reactions.tbl (DriesClose/Validation-PaRMMoSaHN), a genome-scale metabolic model of an organism or community that the file does not name. It holds 3 reactions and 1 gene.

- NH3 + ATP + L-Glutamate → Phosphate + H+ + ADP + L-Glutamine in the cytosol. L-Glutamate:ammonia ligase (ADP-forming) (EC 6.3.1.2), encoded by HFBJIN_21395.
- NH3 + ATP + Undecaprenyl-diphospho-N-acetylmuramoyl-(N-acetylglucosamine)-L-alanyl-D-glutamyl-L-lysyl-D-alanyl-D-alanine → Phosphate + H+ + ADP + Undecaprenyl-diphospho-N-acetylmuramoyl-(N-acetylglucosamine)-L-alanyl-D-glutaminyl-L-lysyl-D-alanyl-D-alanine in the cytosol. glutamine synthetase, putative (EC 6.3.1.2), encoded by HFBJIN_21395.
- NH3 + ATP + Undecaprenyl-diphospho-N-acetylmuramoyl--N-acetylglucosamine-L-ala-D-glu-meso-2-6-diaminopimeloyl-D-ala-D-ala → Phosphate + H+ + ADP + Undecaprenyl-diphospho-N-acetylmuramoyl-(N-acetylglucosamine)-L-alanyl-D-glutaminyl-meso-2,6-diaminopimeloyl-D-alanyl-D-alanine in the cytosol. glutamine synthetase, putative (EC 6.3.1.2), encoded by HFBJIN_21395.